Reactions with no subsystem in Lactobacillus crispatus DSM 20584 = JCM 1185 = ATCC 33820 (part 1 of 2)
Subsystem of Lactobacillus crispatus DSM 20584 = JCM 1185 (Tjmoutinho/Lactobacillus), a genome-scale metabolic model of Lactobacillus crispatus DSM 20584 = JCM 1185 = ATCC 33820. It holds 254 reactions and 181 genes.

1. N-Acyl-L-aspartate amidohydrolase (rxn00390_c), EC 3.5.1.15
   H2O + N-Acyl-L-aspartate <=> L-Aspartate + Carboxylic acid  (cytosol)
   Genes: 1423736_._4_._peg_._194

2. aminopeptidase (rxn12637_c), EC 3.4.13.18
   H2O + gly-asp-L <=> Glycine + L-Aspartate  (cytosol)
   Genes: 1423736_._4_._peg_._1281 or 1423736_._4_._peg_._448

3. Gly-Phe aminopeptidase (rxn12846_c), EC 3.4.11.2
   H2O + Gly-Phe <=> Glycine + L-Phenylalanine  (cytosol)
   Genes: 1423736_._4_._peg_._1281 or 1423736_._4_._peg_._448

4. aminopeptidase (rxn12641_c), EC 3.4.13.18
   H2O + L-alanylglycine <=> Glycine + L-Alanine  (cytosol)
   Genes: 1423736_._4_._peg_._1281 or 1423736_._4_._peg_._448

5. Gly-Try aminopeptidase (rxn12847_c), EC 3.4.11.2
   H2O + Gly-Tyr <=> Glycine + L-Tyrosine  (cytosol)
   Genes: 1423736_._4_._peg_._1281 or 1423736_._4_._peg_._448

6. aminopeptidase (rxn12646_c), EC 3.4.13.18
   H2O + Gly-Gln <=> Glycine + L-Glutamine  (cytosol)
   Genes: 1423736_._4_._peg_._1281 or 1423736_._4_._peg_._448

7. Gly-Cys aminopeptidase (rxn12844_c), EC 3.4.11.2
   H2O + Gly-Cys <=> Glycine + L-Cysteine  (cytosol)
   Genes: 1423736_._4_._peg_._1281 or 1423736_._4_._peg_._448

8. methionyl aminopeptidase (rxn12634_c)
   H2O + gly-glu-L <=> L-Glutamate + Glycine  (cytosol)
   Genes: 1423736_._4_._peg_._1281 or 1423736_._4_._peg_._448

9. 10-Formyltetrahydrofolate:L-glutamate ligase (ADP-forming) (rxn01210_c), EC 6.3.2.12, 6.3.2.17
   ATP + L-Glutamate + 10-Formyltetrahydrofolate => ADP + Phosphate + H+ + 10-Formyl-THF-L-glutamate  (cytosol)
   Genes: 1423736_._4_._peg_._1628 and 1423736_._4_._peg_._1628

10. methionyl aminopeptidase (rxn12640_c)
   H2O + ala-L-glu-L <=> L-Glutamate + L-Alanine  (cytosol)
   Genes: 1423736_._4_._peg_._1281 or 1423736_._4_._peg_._448

11. 4-Hydroxy-L-glutamate:2-oxoglutarate aminotransferase (rxn02339_c), EC 2.6.1.23
   2-Oxoglutarate + 4-Hydroxy-L-glutamate <=> L-Glutamate + 4-Hydroxy-2-oxoglutarate  (cytosol)
   Genes: 1423736_._4_._peg_._1727

12. ATP:L-glutamate 1-phosphotransferase (rxn00181_c), EC 2.7.2.13
   ATP + L-Glutamate + H+ <=> ADP + L-Glutamyl 1-phosphate  (cytosol)
   Genes: 1423736_._4_._peg_._1748

13. GramPositiveBiomass auto biomass (bio1)
   41.2914 ATP + 0.00793966 NAD + 0.00793966 NADP + 0.00793966 CoA + 0.00793966 FAD + 0.00793966 Pyridoxal phosphate + 0.00793966 S-Adenosyl-L-methionine + 0.261005 L-Glutamate + 0.00793966 Heme + 0.00793966 Mn2+ + 0.409331 Glycine + 0.00793966 Zn2+ + 0.267561 L-Alanine + 0.0424026 GTP + 0.323695 L-Lysine + 0.148326 L-Aspartate + 0.00793966 GSH + 0.00793966 Sulfate + 0.193398 L-Arginine + 0.0261242 CTP + 0.261005 L-Glutamine + 0.216753 L-Serine + 0.00793966 TPP + 0.00793966 Cu2+ + 0.113498 L-Methionine + 0.0282247 UTP + 0.00793966 Ca2+ + 0.0544956 L-Tryptophan + 0.176189 L-Phenylalanine + 41.257 H+ + 0.11104 L-Tyrosine + 0.056954 L-Cysteine + 0.00793966 Tetrahydrofolate + 0.00793966 Cl- + 0.34746 L-Leucine + 0.0170455 dATP + 0.00793966 Putrescine + 0.0819482 L-Histidine + 0.161028 L-Proline + 0.148326 L-Asparagine + 0.00793966 Co2+ + 0.307716 L-Valine + 0.186842 L-Threonine + 0.00793966 Calomide + 0.00793966 10-Formyltetrahydrofolate + 0.00793966 K+ + 0.00793966 Riboflavin + 0.00983165 dGTP + 0.00793966 Mg + 0.00793966 Spermidine + 0.270429 L-Isoleucine + 0.00793966 5-Methyltetrahydrofolate + 0.00983165 dCTP + 0.0170455 TTP + 0.00793966 Siroheme + 0.00180606 Bactoprenyl diphosphate + 0.00793966 Fe2+ + 0.00793966 fe3 + 0.00180606 tcam + 0.00793966 ACP + 0.00793966 2-Demethylmenaquinone 8 + 0.00793966 Menaquinone 8 + 0.00858713 phosphatidylethanolamine dioctadecanoyl + 0.00858713 Phosphatidylglycerol dioctadecanoyl + 0.00793966 Ubiquinone-8 + 0.00180606 Peptidoglycan polymer (n subunits) + 0.00180606 glycerol teichoic acid (n=45), linked, unsubstituted + 0.00180606 glycerol teichoic acid (n=45), linked, D-ala substituted + 0.00180606 glycerol teichoic acid (n=45), linked, glucose substituted + 0.00858713 Diisoheptadecanoylphosphatidylethanolamine + 0.00858713 Dianteisoheptadecanoylphosphatidylethanolamine + 0.00858713 Diisoheptadecanoylphosphatidylglycerol + 0.00858713 Dianteisoheptadecanoylphosphatidylglycerol + 0.00180606 Stearoyllipoteichoic acid (n=24), linked, unsubstituted + 0.00180606 Isoheptadecanoyllipoteichoic acid (n=24), linked, unsubstituted + 0.00180606 Anteisoheptadecanoyllipoteichoic acid (n=24), linked, unsubstituted + 0.00180606 Stearoyllipoteichoic acid (n=24), linked, glucose substituted + 0.00180606 Isoheptadecanoyllipoteichoic acid (n=24), linked, glucose substituted + 0.00180606 Anteisoheptadecanoyllipoteichoic acid (n=24), linked, glucose substituted + 0.00180606 Stearoyllipoteichoic acid (n=24), linked, N-acetyl-D-glucosamine + 0.00180606 Isoheptadecanoyllipoteichoic acid (n=24), linked, N-acetyl-D-glucosamine + 0.00180606 Anteisoheptadecanoyllipoteichoic acid (n=24), linked, N-acetyl-D-glucosamine + 0.00180606 Stearoyllipoteichoic acid (n=24), linked, D-alanine substituted + 0.00180606 Isoheptadecanoyllipoteichoic acid (n=24), linked, D-alanine substituted + 0.00180606 Anteisoheptadecanoyllipoteichoic acid (n=24), linked, D-alanine substituted + 0.00858713 Stearoylcardiolipin (B. subtilis) + 0.00858713 Isoheptadecanoylcardiolipin (B. subtilis) + 0.00858713 Anteisoheptadecanoylcardiolipin (B. subtilis) + Protein biosynthesis + DNA replication + RNA transcription => 45.354 H2O + 41.257 ADP + 41.2491 Phosphate + 0.1849 PPi + 0.00793966 Dimethylbenzimidazole + 0.00793966 Cobinamide + Biomass + 0.00793966 apo-ACP + 0.00722423 Peptidoglycan polymer (n-1 subunits)  (cytosol)

14. Peptidoglycan subunit synthesis (rxn10199_c)
   Undecaprenyl-diphospho-N-acetylmuramoyl--N-acetylglucosamine-L-ala-D-glu-meso-2-6-diaminopimeloyl-D-ala-D-ala + Peptidoglycan polymer (n-1 subunits) <=> Bactoprenyl diphosphate + Peptidoglycan polymer (n subunits)  (cytosol)
   Genes: 1423736_._4_._peg_._488 or 1423736_._4_._peg_._730

15. Teichoic acid (glucose substituted) export (rxn10195_c), EC 3.6.3.40
   Prenol-45n teichoic acid-glucose substituted + Peptidoglycan polymer (n-1 subunits) => H+ + Undecaprenylphosphate + glycerol teichoic acid (n=45), linked, glucose substituted  (cytosol)

16. Teichoic acid (D-alanine substituted) export (rxn10196_c), EC 3.6.3.40
   Prenol-45n teichoic acid-alanine substituted + Peptidoglycan polymer (n-1 subunits) => H+ + Undecaprenylphosphate + glycerol teichoic acid (n=45), linked, D-ala substituted  (cytosol)

17. Teichoic acid (unsubstituted) export (rxn10194_c), EC 3.6.3.40
   Prenol-45n teichoic acid + Peptidoglycan polymer (n-1 subunits) => H+ + Undecaprenylphosphate + glycerol teichoic acid (n=45), linked, unsubstituted  (cytosol)

18. methionyl aminopeptidase (rxn12644_c)
   H2O + ala-L-Thr-L <=> L-Alanine + L-Threonine  (cytosol)
   Genes: 1423736_._4_._peg_._1281 or 1423736_._4_._peg_._448

19. aminopeptidase (rxn12639_c), EC 3.4.13.18
   H2O + Ala-Gln <=> L-Alanine + L-Glutamine  (cytosol)
   Genes: 1423736_._4_._peg_._1281 or 1423736_._4_._peg_._448

20. aminopeptidase (rxn12633_c), EC 3.4.13.18
   H2O + ala-L-asp-L <=> L-Alanine + L-Aspartate  (cytosol)
   Genes: 1423736_._4_._peg_._1281 or 1423736_._4_._peg_._448

21. aminopeptidase (rxn12642_c), EC 3.4.13.18
   H2O + Ala-His <=> L-Alanine + L-Histidine  (cytosol)
   Genes: 1423736_._4_._peg_._1281 or 1423736_._4_._peg_._448

22. methionyl aminopeptidase (rxn12636_c)
   H2O + H+ + met-L-ala-L <=> L-Alanine + L-Methionine  (cytosol)
   Genes: 1423736_._4_._peg_._1281 or 1423736_._4_._peg_._448

23. aminopeptidase (rxn12635_c), EC 3.4.13.18
   H2O + Gly-Met <=> Glycine + L-Methionine  (cytosol)
   Genes: 1423736_._4_._peg_._1281 or 1423736_._4_._peg_._448

24. Gly-Leu aminopeptidase (rxn12845_c), EC 3.4.11.2
   H2O + Gly-Leu <=> Glycine + L-Leucine  (cytosol)
   Genes: 1423736_._4_._peg_._1281 or 1423736_._4_._peg_._448

25. Glycodeoxycholate amidohydrolase (rxn03094_c), EC 3.5.1.24
   H2O + Glycodeoxycholate <=> Glycine + Deoxycholate  (cytosol)
   Genes: 1423736_._4_._peg_._50

26. methionyl aminopeptidase (rxn12645_c)
   H2O + gly-asn-L <=> Glycine + L-Asparagine  (cytosol)
   Genes: 1423736_._4_._peg_._1281 or 1423736_._4_._peg_._448

27. Taurodeoxycholate amidohydrolase (rxn03095_c), EC 3.5.1.24
   H2O + Taurodeoxycholate <=> Taurine + Deoxycholate  (cytosol)
   Genes: 1423736_._4_._peg_._50

28. thiazole phosphate synthesis (rxn09310_c)
   ATP + L-Tyrosine + L-Cysteine + 1-deoxy-D-xylulose5-phosphate => H2O + CO2 + PPi + AMP + L-Alanine + 2 H+ + 4-Methyl-5--2-phosphoethyl-thiazole + 4-Hydroxy-benzylalcohol  (cytosol)
   Genes: 1423736_._4_._peg_._1601

29. O-Succinyl-L-homoserine succinate-lyase (adding cysteine) (rxn01816_c), EC 2.5.1.48
   Succinate + H+ + Cystathionine <=> L-Cysteine + O-Succinyl-L-homoserine  (cytosol)
   Genes: 1423736_._4_._peg_._976

30. O-Acylcarnitine acylhydrolase (rxn06062_c), EC 3.1.1.28
   H2O + O-Acylcarnitine <=> Carboxylic acid + H+ + Carnitine  (cytosol)
   Genes: 1423736_._4_._peg_._101

31. rxn07056 (rxn07056_c), EC 3.5.1.1, 3.5.1.12, 3.5.1.19
   H2O + Amide <=> NH3 + Carboxylic acid  (cytosol)
   Genes: 1423736_._4_._peg_._1987

32. isohexadecanoyl-lipoteichoic acid synthesis (n=24), linked, unsubstituted (rxn10297_c), EC 2.7.8.12
   24 CDPglycerol + Diglucosyl-1,2 diisohexadecanoylglycerol <=> 24 CMP + 24 H+ + Isohexadecanoyllipoteichoic acid (n=24), linked, unsubstituted  (cytosol)
   Genes: 1423736_._4_._peg_._46

33. isohexadecanoyl-lipoteichoic acid synthesis (n=24), unlinked, D-alanine substituted (rxn10324_c)
   24 ATP + 24 D-Alanine + Isohexadecanoyllipoteichoic acid (n=24), linked, unsubstituted => 24 PPi + 24 AMP + 48 H+ + Isohexadecanoyllipoteichoic acid (n=24), linked, D-alanine substituted  (cytosol)
   Genes: 1423736_._4_._peg_._820

34. isohexadecanoyl-lipoteichoic acid synthesis (n=24), linked, glucose substituted (rxn10306_c), EC 2.4.1.52
   24 UDP-glucose + Isohexadecanoyllipoteichoic acid (n=24), linked, unsubstituted <=> 24 UDP + Isohexadecanoyllipoteichoic acid (n=24), linked, glucose substituted  (cytosol)
   Genes: 1423736_._4_._peg_._42

35. DNA replication (rxn13783_c)
   => DNA replication  (cytosol)
   Genes: (1423736_._4_._peg_._1120 or 1423736_._4_._peg_._2035) and (1423736_._4_._peg_._1241 or 1423736_._4_._peg_._2021) and 1423736_._4_._peg_._1156 and 1423736_._4_._peg_._1159 and 1423736_._4_._peg_._1160 and 1423736_._4_._peg_._1163 and 1423736_._4_._peg_._1164 and 1423736_._4_._peg_._1523 and 1423736_._4_._peg_._1524 and 1423736_._4_._peg_._1581 and 1423736_._4_._peg_._1643 and 1423736_._4_._peg_._1854 and 1423736_._4_._peg_._1884 and 1423736_._4_._peg_._2028 and 1423736_._4_._peg_._2029 and 1423736_._4_._peg_._384 and 1423736_._4_._peg_._435 and 1423736_._4_._peg_._51 and 1423736_._4_._peg_._831

36. ATP:D-ribose-5-phosphate 1-phosphotransferase (rxn00771_c), EC 2.7.1.18
   ATP + H+ + ribose-5-phosphate <=> ADP + Ribose 1,5-bisphosphate  (cytosol)
   Genes: 1423736_._4_._peg_._1021

37. isohexadecanoyl-phosphatidate cytidylyltransferase (rxn10225_c), EC 2.7.7.41
   CTP + 1,2-diisohexadecanoyl-sn-glycerol 3-phosphate <=> PPi + H+ + CDP-1,2-diisohexadecanoylglycerol  (cytosol)
   Genes: 1423736_._4_._peg_._1925

38. isohexadecanoyl-CDPdiacylglycerol:sn-glycerol-3-phosphate 3-phosphatidyltransferase (rxn10264_c), EC 2.7.8.5
   Glycerol-3-phosphate + CDP-1,2-diisohexadecanoylglycerol <=> CMP + Diisohexadecanoylphosphatidylglycerophosphate  (cytosol)
   Genes: 1423736_._4_._peg_._91

39. rxn03463 (rxn03463_c), EC 2.4.99.8
   CMP-N-acetylneuraminate + GT1a <=> CMP + H+ + GQ1  (cytosol)
   Genes: 1423736_._4_._peg_._441

40. Acylneuraminyl hydrolase (rxn03465_c), EC 3.2.1.18
   Neu5Ac + GT1b <=> H2O + GQ1  (cytosol)
   Genes: 1423736_._4_._peg_._1672

41. Lactose galactohydrolase (rxn00816_c), EC 3.2.1.108, 3.2.1.23
   H2O + LACT <=> D-Glucose + Galactose  (cytosol)
   Genes: 1423736_._4_._peg_._1140 or 1423736_._4_._peg_._1143 or 1423736_._4_._peg_._1139 or 1423736_._4_._peg_._1143

42. Maltodextrin glucosidase (maltopentaose) (rxn08934_c)
   H2O + Maltopentaose <=> D-Glucose + Maltotetraose  (cytosol)
   Genes: 1423736_._4_._peg_._1660 or 1423736_._4_._peg_._1837 or 1423736_._4_._peg_._247 or 1423736_._4_._peg_._300

43. Maltodextrin glucosidase (maltohexaose) (rxn08935_c)
   H2O + Maltohexaose <=> D-Glucose + Maltopentaose  (cytosol)
   Genes: 1423736_._4_._peg_._1660 or 1423736_._4_._peg_._1837 or 1423736_._4_._peg_._247 or 1423736_._4_._peg_._300

44. Maltodextrin glucosidase (maltotetraose) (rxn08933_c)
   H2O + Maltotetraose <=> D-Glucose + Amylotriose  (cytosol)
   Genes: 1423736_._4_._peg_._1660 or 1423736_._4_._peg_._1837 or 1423736_._4_._peg_._247 or 1423736_._4_._peg_._300

45. D-glucose aldose-ketose-isomerase (rxn00223_c), EC 5.3.1.5
   D-Glucose <=> D-Fructose  (cytosol)
   Genes: 1423736_._4_._peg_._1025

46. ATP:D-fructose 6-phosphotransferase (rxn00547_c), EC 2.7.1.1, 2.7.1.4
   ATP + D-Fructose <=> ADP + H+ + D-fructose-6-phosphate  (cytosol)
   Genes: 1423736_._4_._peg_._1332

47. ITP:D-fructose-6-phosphate 1-phosphotransferase (rxn00557_c), EC 2.7.1.11
   ITP + D-fructose-6-phosphate <=> H+ + IDP + D-fructose-1,6-bisphosphate  (cytosol)
   Genes: 1423736_._4_._peg_._1204 or 1423736_._4_._peg_._1205

48. UTP:D-fructose-6-phosphate 1-phosphotransferase (rxn00556_c), EC 2.7.1.11
   UTP + D-fructose-6-phosphate <=> UDP + H+ + D-fructose-1,6-bisphosphate  (cytosol)
   Genes: 1423736_._4_._peg_._1204 or 1423736_._4_._peg_._1205

49. ADP:D-fructose-6-phosphate 1-phosphotransferase (rxn04043_c), EC 2.7.1.146
   ADP + D-fructose-6-phosphate <=> AMP + 2 H+ + D-fructose-1,6-bisphosphate  (cytosol)
   Genes: 1423736_._4_._peg_._175

50. CTP:D-fructose-6-phosphate 1-phosphotransferase (rxn00554_c), EC 2.7.1.11
   CTP + D-fructose-6-phosphate <=> H+ + CDP + D-fructose-1,6-bisphosphate  (cytosol)
   Genes: 1423736_._4_._peg_._1204 or 1423736_._4_._peg_._1205

51. D-mannose-6-phosphate aldose-ketose-isomerase (rxn00559_c), EC 5.3.1.8
   D-mannose-6-phosphate <=> D-fructose-6-phosphate  (cytosol)
   Genes: 1423736_._4_._peg_._1728

52. D-glucose-6-phosphate aldose-ketose-isomerase (rxn00558_c), EC 5.3.1.9
   D-glucose-6-phosphate <=> D-fructose-6-phosphate  (cytosol)
   Genes: 1423736_._4_._peg_._1025

53. Maltodextrin glucosidase (maltoheptaose) (rxn08936_c)
   H2O + Maltoheptaose <=> D-Glucose + Maltohexaose  (cytosol)
   Genes: 1423736_._4_._peg_._1660 or 1423736_._4_._peg_._1837 or 1423736_._4_._peg_._247 or 1423736_._4_._peg_._300

54. beta-glucosidase (methyl-alpha-D-glucoside) (rxn09978_c), EC 3.2.1.21
   H2O + alpha-Methyl-D-glucoside <=> D-Glucose + Methanol  (cytosol)
   Genes: 1423736_._4_._peg_._1672

55. beta-glucosidase (rxn09979_c), EC 3.2.1.21
   H2O + beta-Methylglucoside <=> D-Glucose + Methanol  (cytosol)
   Genes: 1423736_._4_._peg_._1672

56. Gal-beta1->3GalNAc-beta1->4Gal-beta1->4Glc-beta1->1'Cer galactohydrolase (rxn03462_c), EC 3.2.1.23
   H2O + GA1 <=> Galactose + GA2  (cytosol)
   Genes: 1423736_._4_._peg_._1143

57. rxn06752 (rxn06752_c), EC 3.2.1.18
   H2O + GM2 <=> Neu5Ac + GA2  (cytosol)
   Genes: 1423736_._4_._peg_._1672

58. rxn06394 (rxn06394_c), EC 3.2.1.18
   Neu5Ac + LacCer <=> H2O + GM3  (cytosol)
   Genes: 1423736_._4_._peg_._1672

59. rxn03467 (rxn03467_c), EC 3.2.1.18
   H2O + GT1b <=> Neu5Ac + GD1b  (cytosol)
   Genes: 1423736_._4_._peg_._1672

60. rxn06760 (rxn06760_c), EC 3.2.1.18
   Neu5Ac + GM1 <=> H2O + GD1a  (cytosol)
   Genes: 1423736_._4_._peg_._1672

61. rxn03185 (rxn03185_c), EC 2.4.99.8
   CMP-N-acetylneuraminate + GD1a <=> CMP + H+ + GT1b  (cytosol)
   Genes: 1423736_._4_._peg_._441

62. rxn06759 (rxn06759_c), EC 2.4.99.8
   CMP-N-acetylneuraminate + GM1 <=> CMP + H+ + GD1b  (cytosol)
   Genes: 1423736_._4_._peg_._441

63. ATP:nucleoside-phosphate phosphotransferase (rxn05814_c), EC 2.7.4.4
   ATP + Nucleoside phosphate <=> ADP + NDP  (cytosol)
   Genes: 1423736_._4_._peg_._437

64. CDP-diacylglycerol synthetase (n-C14:1) (rxn08308_c), EC 2.7.7.41
   CTP + 1,2-ditetradec-7-enoyl-sn-glycerol 3-phosphate <=> PPi + H+ + CDP-1,2-ditetradec-7-enoylglycerol  (cytosol)
   Genes: 1423736_._4_._peg_._1925

65. Phosphatidylglycerol synthase (n-C14:1) (rxn09110_c), EC 2.7.8.5
   Glycerol-3-phosphate + CDP-1,2-ditetradec-7-enoylglycerol <=> CMP + Phosphatidylglycerophosphate ditetradec-7-enoyl  (cytosol)
   Genes: 1423736_._4_._peg_._91

66. Glycerophosphodiester phosphodiesterase (Glycerophosphoglycerol) (rxn08669_c), EC 3.1.4.46
   H2O + Glycerophosphoglycerol <=> H+ + Glycerol-3-phosphate + Glycerol  (cytosol)
   Genes: 1423736_._4_._peg_._1547 or 1423736_._4_._peg_._26 or 1423736_._4_._peg_._337

67. isopentadecanoyl-CDPdiacylglycerol:sn-glycerol-3-phosphate 3-phosphatidyltransferase (rxn10262_c), EC 2.7.8.5
   Glycerol-3-phosphate + CDP-1,2-diisopentadecanoylglycerol <=> CMP + Diisopentadecanoylphosphatidylglycerophosphate  (cytosol)
   Genes: 1423736_._4_._peg_._91

68. anteisopentadecanoyl-CDPdiacylglycerol:sn-glycerol-3-phosphate 3-phosphatidyltransferase (rxn10263_c), EC 2.7.8.5
   Glycerol-3-phosphate + CDP-1,2-dianteisopentadecanoylglycerol <=> CMP + Dianteisopentadecanoylphosphatidylglycerophosphate  (cytosol)
   Genes: 1423736_._4_._peg_._91

69. Phosphatidylglycerol synthase (n-C16:0) (rxn09111_c), EC 2.7.8.5
   Glycerol-3-phosphate + CDP-1,2-dihexadecanoylglycerol <=> CMP + Phosphatidylglycerophosphate dihexadecanoyl  (cytosol)
   Genes: 1423736_._4_._peg_._91

70. Phosphatidylglycerol synthase (n-C18:1) (rxn09114_c), EC 2.7.8.5
   Glycerol-3-phosphate + CDP-1,2-dioctadec-11-enoylglycerol <=> CMP + Phosphatidylglycerophosphate dioctadec-11-enoyl  (cytosol)
   Genes: 1423736_._4_._peg_._91

71. Phosphatidylglycerol synthase (n-C18:0) (rxn09113_c), EC 2.7.8.5
   Glycerol-3-phosphate + CDP-1,2-dioctadecanoylglycerol <=> CMP + Phosphatidylglycerophosphate dioctadecanoyl  (cytosol)
   Genes: 1423736_._4_._peg_._91

72. anteisoheptadecanoyl-CDPdiacylglycerol:sn-glycerol-3-phosphate 3-phosphatidyltransferase (rxn10260_c), EC 2.7.8.5
   Glycerol-3-phosphate + CDP-1,2-dianteisoheptadecanoylglycerol <=> CMP + Dianteisoheptadecanoylphosphatidylglycerophosphate  (cytosol)
   Genes: 1423736_._4_._peg_._91

73. anteisoheptadecanoyl-Phosphatidylglycerophosphate phosphohydrolase (rxn10266_c), EC 3.1.3.27
   H2O + Dianteisoheptadecanoylphosphatidylglycerophosphate => Phosphate + H+ + Dianteisoheptadecanoylphosphatidylglycerol  (cytosol)

74. anteisoheptadecanoyl-cardiolipin synthase (rxn10338_c)
   2 Dianteisoheptadecanoylphosphatidylglycerol => Glycerol + Anteisoheptadecanoylcardiolipin (B. subtilis)  (cytosol)

75. Phosphatidylglycerol synthase (n-C14:0) (rxn09109_c), EC 2.7.8.5
   Glycerol-3-phosphate + CDP-1,2-ditetradecanoylglycerol <=> CMP + Phosphatidylglycerophosphate ditetradecanoyl  (cytosol)
   Genes: 1423736_._4_._peg_._91

76. isoheptadecanoyl-CDPdiacylglycerol:sn-glycerol-3-phosphate 3-phosphatidyltransferase (rxn10259_c), EC 2.7.8.5
   Glycerol-3-phosphate + CDP-1,2-diisoheptadecanoylglycerol <=> CMP + Diisoheptadecanoylphosphatidylglycerophosphate  (cytosol)
   Genes: 1423736_._4_._peg_._91

77. isoheptadecanoyl-Phosphatidylglycerophosphate phosphohydrolase (rxn10265_c), EC 3.1.3.27
   H2O + Diisoheptadecanoylphosphatidylglycerophosphate => Phosphate + H+ + Diisoheptadecanoylphosphatidylglycerol  (cytosol)

78. isoheptadecanoyl-cardiolipin synthase (rxn10337_c)
   2 Diisoheptadecanoylphosphatidylglycerol => Glycerol + Isoheptadecanoylcardiolipin (B. subtilis)  (cytosol)

79. isotetradecanoyl-CDPdiacylglycerol:sn-glycerol-3-phosphate 3-phosphatidyltransferase (rxn10261_c), EC 2.7.8.5
   Glycerol-3-phosphate + CDP-1,2-diisotetradecanoylglycerol <=> CMP + Diisotetradecanoylphosphatidylglycerophosphate  (cytosol)
   Genes: 1423736_._4_._peg_._91

80. Phosphatidylglycerol synthase (n-C12:0) (rxn09108_c), EC 2.7.8.5
   Glycerol-3-phosphate + CDP-1,2-didodecanoylglycerol <=> CMP + Phosphatidylglycerophosphate didodecanoyl  (cytosol)
   Genes: 1423736_._4_._peg_._91

81. Phosphatidylglycerol synthase (n-C16:1) (rxn09112_c), EC 2.7.8.5
   Glycerol-3-phosphate + CDP-1,2-dihexadec-9-enoylglycerol <=> CMP + Phosphatidylglycerophosphate dihexadec-9-enoyl  (cytosol)
   Genes: 1423736_._4_._peg_._91

82. isoheptadecanoyl-glycerol-3-phosphate O-acyltransferase (rxn10205_c), EC 2.3.1.15
   Glycerol-3-phosphate + fa11coa => CoA + 1-isoheptadecanoyl-sn-glycerol 3-phosphate  (cytosol)

83. isoheptadecanoyl-1-acylglycerol-3-phosphate O-acyltransferase (rxn10214_c), EC 2.3.1.51
   fa11coa + 1-isoheptadecanoyl-sn-glycerol 3-phosphate => CoA + H+ + 1,2-diisoheptadecanoyl-sn-glycerol 3-phosphate  (cytosol)

84. isoheptadecanoyl-phosphatidate cytidylyltransferase (rxn10220_c), EC 2.7.7.41
   CTP + 1,2-diisoheptadecanoyl-sn-glycerol 3-phosphate <=> PPi + H+ + CDP-1,2-diisoheptadecanoylglycerol  (cytosol)
   Genes: 1423736_._4_._peg_._1925

85. isoheptadecanoyl-CDPdiacylglycerol-serine O-phosphatidyltransferase (rxn10226_c), EC 2.7.8.8
   L-Serine + CDP-1,2-diisoheptadecanoylglycerol => CMP + 2 H+ + Diisoheptadecanoylphosphatidylserine  (cytosol)

86. isoheptadecanoyl-phosphatidylserine decarboxylase (rxn10232_c), EC 4.1.1.65
   2 H+ + Diisoheptadecanoylphosphatidylserine => CO2 + Diisoheptadecanoylphosphatidylethanolamine  (cytosol)

87. isoheptadecanoyl-phosphatidic acid phosphatase (rxn10238_c), EC 3.1.3.4
   H2O + 1,2-diisoheptadecanoyl-sn-glycerol 3-phosphate => Phosphate + H+ + 1,2-Diisoheptadecanoyl-sn-glycerol  (cytosol)

88. isoheptadecanoyl-UDP-glucosyltransferase (monoglucosyl) (rxn10283_c)
   UDP-glucose + 1,2-Diisoheptadecanoyl-sn-glycerol => UDP + Monoglucosyl-1,2 diisoheptadecanoylglycerol  (cytosol)

89. isoheptadecanoyl-UDP-glucosyltransferase (diglucosyl) (rxn10274_c)
   UDP-glucose + Monoglucosyl-1,2 diisoheptadecanoylglycerol => UDP + Diglucosyl-1,2 diisoheptadecanoylglycerol  (cytosol)

90. isoheptadecanoyl-lipoteichoic acid synthesis (n=24), linked, unsubstituted (rxn10292_c), EC 2.7.8.12
   24 CDPglycerol + Diglucosyl-1,2 diisoheptadecanoylglycerol <=> 24 CMP + 24 H+ + Isoheptadecanoyllipoteichoic acid (n=24), linked, unsubstituted  (cytosol)
   Genes: 1423736_._4_._peg_._46

91. isoheptadecanoyl-lipoteichoic acid synthesis (n=24), linked, glucose substituted (rxn10301_c), EC 2.4.1.52
   24 UDP-glucose + Isoheptadecanoyllipoteichoic acid (n=24), linked, unsubstituted <=> 24 UDP + Isoheptadecanoyllipoteichoic acid (n=24), linked, glucose substituted  (cytosol)
   Genes: 1423736_._4_._peg_._42

92. isoheptadecanoyl-lipoteichoic acid synthesis (n=24), unlinked, D-alanine substituted (rxn10319_c)
   24 ATP + 24 D-Alanine + Isoheptadecanoyllipoteichoic acid (n=24), linked, unsubstituted => 24 PPi + 24 AMP + 48 H+ + Isoheptadecanoyllipoteichoic acid (n=24), linked, D-alanine substituted  (cytosol)
   Genes: 1423736_._4_._peg_._820

93. isoheptadecanoyl-lipoteichoic acid synthesis (n=24), linked, N-acetylglucosamine substituted (rxn10310_c), EC 2.7.8.-
   24 UDP-N-acetylglucosamine + Isoheptadecanoyllipoteichoic acid (n=24), linked, unsubstituted => 24 UDP + Isoheptadecanoyllipoteichoic acid (n=24), linked, N-acetyl-D-glucosamine  (cytosol)

94. Lysophospholipase L2 (2-acylglycerophosphotidate, n-C18:0) (rxn08822_c), EC 3.1.1.5
   2 H+ + Glycerol-3-phosphate + ocdca => H2O + 2-octadecanoyl-sn-glycerol 3-phosphate  (cytosol)

95. Phospholipase A1 (phosphatidate, n-C18:0) (periplasm) (rxn09128_c), EC 3.1.1.32
   H+ + ocdca + 2-octadecanoyl-sn-glycerol 3-phosphate => H2O + 1,2-dioctadecanoyl-sn-glycerol 3-phosphate  (cytosol)

96. CDP-diacylglycerol synthetase (n-C18:0) (rxn08311_c), EC 2.7.7.41
   CTP + 1,2-dioctadecanoyl-sn-glycerol 3-phosphate <=> PPi + H+ + CDP-1,2-dioctadecanoylglycerol  (cytosol)
   Genes: 1423736_._4_._peg_._1925

97. diacylglycerol kinase (n-C18:0) (rxn08299_c), EC 2.7.1.107
   ADP + 1,2-dioctadecanoyl-sn-glycerol 3-phosphate => ATP + 1,2-Diacyl-sn-glycerol dioctadecanoyl  (cytosol)

98. stearoyl-UDP-glucosyltransferase (monoglucosyl) (rxn10282_c)
   UDP-glucose + 1,2-Diacyl-sn-glycerol dioctadecanoyl => UDP + Monoglucosyl-1,2 distearoylglycerol  (cytosol)

99. stearoyl-UDP-glucosyltransferase (diglucosyl) (rxn10273_c)
   UDP-glucose + Monoglucosyl-1,2 distearoylglycerol => UDP + Diglucosyl-1,2 distearoylglycerol  (cytosol)

100. stearoyl-lipoteichoic acid synthesis (n=24), linked, unsubstituted (rxn10291_c), EC 2.7.8.12
   24 CDPglycerol + Diglucosyl-1,2 distearoylglycerol <=> 24 CMP + 24 H+ + Stearoyllipoteichoic acid (n=24), linked, unsubstituted  (cytosol)
   Genes: 1423736_._4_._peg_._46

101. stearoyl-lipoteichoic acid synthesis (n=24), linked, glucose substituted (rxn10300_c), EC 2.4.1.52
   24 UDP-glucose + Stearoyllipoteichoic acid (n=24), linked, unsubstituted <=> 24 UDP + Stearoyllipoteichoic acid (n=24), linked, glucose substituted  (cytosol)
   Genes: 1423736_._4_._peg_._42

102. stearoyl-lipoteichoic acid synthesis (n=24), unlinked, D-alanine substituted (rxn10318_c)
   24 ATP + 24 D-Alanine + Stearoyllipoteichoic acid (n=24), linked, unsubstituted => 24 PPi + 24 AMP + 48 H+ + Stearoyllipoteichoic acid (n=24), linked, D-alanine substituted  (cytosol)
   Genes: 1423736_._4_._peg_._820

103. stearoyl-lipoteichoic acid synthesis (n=24), linked, N-acetylglucosamine substituted (rxn10309_c), EC 2.7.8.-
   24 UDP-N-acetylglucosamine + Stearoyllipoteichoic acid (n=24), linked, unsubstituted => 24 UDP + Stearoyllipoteichoic acid (n=24), linked, N-acetyl-D-glucosamine  (cytosol)

104. anteisoheptadecanoyl-glycerol-3-phosphate O-acyltransferase (rxn10206_c), EC 2.3.1.15
   Glycerol-3-phosphate + fa12coa => CoA + 1-anteisoheptadecanoyl-sn-glycerol 3-phosphate  (cytosol)

105. anteisoheptadecanoyl-1-acylglycerol-3-phosphate O-acyltransferase (rxn10215_c), EC 2.3.1.51
   fa12coa + 1-anteisoheptadecanoyl-sn-glycerol 3-phosphate => CoA + H+ + 1,2-dianteisoheptadecanoyl-sn-glycerol 3-phosphate  (cytosol)

106. anteisoheptadecanoyl-phosphatidate cytidylyltransferase (rxn10221_c), EC 2.7.7.41
   CTP + 1,2-dianteisoheptadecanoyl-sn-glycerol 3-phosphate <=> PPi + H+ + CDP-1,2-dianteisoheptadecanoylglycerol  (cytosol)
   Genes: 1423736_._4_._peg_._1925

107. anteisoheptadecanoyl-CDPdiacylglycerol-serine O-phosphatidyltransferase (rxn10227_c), EC 2.7.8.8
   L-Serine + CDP-1,2-dianteisoheptadecanoylglycerol => CMP + 2 H+ + Dianteisoheptadecanoylphosphatidylserine  (cytosol)

108. anteisoheptadecanoyl-phosphatidylserine decarboxylase (rxn10233_c), EC 4.1.1.65
   2 H+ + Dianteisoheptadecanoylphosphatidylserine => CO2 + Dianteisoheptadecanoylphosphatidylethanolamine  (cytosol)

109. anteisoheptadecanoyl-Diacylglycerol kinase (rxn10254_c), EC 2.7.1.107
   ADP + 1,2-dianteisoheptadecanoyl-sn-glycerol 3-phosphate => ATP + 1,2-Dianteisoheptadecanoyl-sn-glycerol  (cytosol)

110. anteisoheptadecanoyl-UDP-glucosyltransferase (monoglucosyl) (rxn10284_c)
   UDP-glucose + 1,2-Dianteisoheptadecanoyl-sn-glycerol => UDP + Monoglucosyl-1,2 dianteisoheptadecanoylglycerol  (cytosol)

111. anteisoheptadecanoyl-UDP-glucosyltransferase (diglucosyl) (rxn10275_c)
   UDP-glucose + Monoglucosyl-1,2 dianteisoheptadecanoylglycerol => UDP + Diglucosyl-1,2 dianteisoheptadecanoylglycerol  (cytosol)

112. anteisoheptadecanoyl-lipoteichoic acid synthesis (n=24), linked, unsubstituted (rxn10293_c), EC 2.7.8.12
   24 CDPglycerol + Diglucosyl-1,2 dianteisoheptadecanoylglycerol <=> 24 CMP + 24 H+ + Anteisoheptadecanoyllipoteichoic acid (n=24), linked, unsubstituted  (cytosol)
   Genes: 1423736_._4_._peg_._46

113. anteisoheptadecanoyl-lipoteichoic acid synthesis (n=24), linked, glucose substituted (rxn10302_c), EC 2.4.1.52
   24 UDP-glucose + Anteisoheptadecanoyllipoteichoic acid (n=24), linked, unsubstituted <=> 24 UDP + Anteisoheptadecanoyllipoteichoic acid (n=24), linked, glucose substituted  (cytosol)
   Genes: 1423736_._4_._peg_._42

114. anteisoheptadecanoyl-lipoteichoic acid synthesis (n=24), unlinked, D-alanine substituted (rxn10320_c)
   24 ATP + 24 D-Alanine + Anteisoheptadecanoyllipoteichoic acid (n=24), linked, unsubstituted => 24 PPi + 24 AMP + 48 H+ + Anteisoheptadecanoyllipoteichoic acid (n=24), linked, D-alanine substituted  (cytosol)
   Genes: 1423736_._4_._peg_._820

115. anteisoheptadecanoyl-lipoteichoic acid synthesis (n=24), linked, N-acetylglucosamine substituted (rxn10311_c), EC 2.7.8.-
   24 UDP-N-acetylglucosamine + Anteisoheptadecanoyllipoteichoic acid (n=24), linked, unsubstituted => 24 UDP + Anteisoheptadecanoyllipoteichoic acid (n=24), linked, N-acetyl-D-glucosamine  (cytosol)

116. NADH dehydrogenase (menaquinone-8 & 0 protons) (rxn08971_c), EC 1.6.5.3
   NADH + H+ + Menaquinone 8 => NAD + Menaquinol 8  (cytosol)
   Genes: 1423736_._4_._peg_._1227 or 1423736_._4_._peg_._1251

117. quinone reductase (rxn08976_c), EC 1.6.5.2, 1.6.5.3
   NADH + H+ + 2-Demethylmenaquinone 8 => NAD + 2-Demethylmenaquinol 8  (cytosol)
   Genes: 1423736_._4_._peg_._1227 or 1423736_._4_._peg_._1251

118. rxn02687 (rxn02687_c), EC 1.1.1.379, 1.2.1.-
   NAD + (R)-Mandelate <=> NADH + H+ + Benzoylformate  (cytosol)
   Genes: 1423736_._4_._peg_._617

119. 2-Aryl-2-methylmalonate carboxy-lyase (rxn03509_c), EC 4.1.1.76
   H+ + 2-Aryl-2-methylmalonate <=> CO2 + 2-Arylpropionate  (cytosol)
   Genes: 1423736_._4_._peg_._847

120. ATP:sedoheptulose 1-phosphotransferase (rxn02703_c), EC 2.7.1.3
   ATP + Volemulose <=> ADP + Sedoheptulose 1-phosphate  (cytosol)
   Genes: 1423736_._4_._peg_._768

121. reduced-riboflavin:NAD+ oxidoreductase (rxn08521_c), EC 1.5.1.30, 1.5.1.41
   NADH + 2 H+ + Riboflavin <=> NAD + Reduced riboflavin  (cytosol)
   Genes: 1423736_._4_._peg_._444

122. NAD kinase (dTTP) (rxn10060_c), EC 2.7.1.23
   NAD + TTP <=> NADP + H+ + dTDP  (cytosol)
   Genes: 1423736_._4_._peg_._105

123. methionyl aminopeptidase (rxn12638_c)
   H2O + gly-pro-L => Glycine + L-Proline  (cytosol)
   Genes: 1423736_._4_._peg_._1281 or 1423736_._4_._peg_._448

124. isotetradecanoyl-phosphatidate cytidylyltransferase (rxn10222_c), EC 2.7.7.41
   CTP + 1,2-diisotetradecanoyl-sn-glycerol 3-phosphate <=> PPi + H+ + CDP-1,2-diisotetradecanoylglycerol  (cytosol)
   Genes: 1423736_._4_._peg_._1925